2702.473 (emmamglass/bacterialvaginosis_interactions): Folate biosynthesis
Organism: Gardnerella vaginalis
4 reactions and 3 genes.
The model file names no subsystems; reactions are grouped by the subsystem or pathway that their identifiers have in BiGG, VMH, KEGG or MetaCyc, so a group may be only a fragment of its pathway.
Gene identifiers with a prefix, such as roa:Pd630_LPD03332, appear to be sequence matches in KEGG and can belong to other species.

reaction | equation | compartment | EC | gene rule | PMID
Aminodeoxychorismate Synthase | L-Glutamine + Chorismate <=> ADC + L-Glutamate | cytosol | 2.6.1.85 | roa:Pd630_LPD03332 | -
7,8-dihydrofolate synthetase | Dihydropteroate + ATP + L-Glutamate => Dihydrofolate + ADP + Phosphate + H+ | cytosol | 6.3.2.12, 6.3.2.17 | gva:HMPREF0424_0464 | -
Dihydroneopterin Aldolase | Dihydroneopterin <=> Glycolaldehyde + 6-hydroxymethyl dihydropterin | cytosol | 4.1.2.25 | gvg:HMPREF0421_20443 | -
2-amino-4-hydroxy-6-hydroxymethyldihydropteridine diphosphokinase | 6-hydroxymethyl dihydropterin + ATP <=> 2-Amino-4-hydroxy-6-hydroxymethyl-7-8-dihydropteridinediphosphate + AMP + 2 H+ | cytosol | 2.7.6.3 | gvg:HMPREF0421_20443 | -

Genes: gva:HMPREF0424_0464, roa:Pd630_LPD03332, gvg:HMPREF0421_20443